GEM_coregenes_L_fermentum__in_MRS (Wannesvb/2025_GEMS_syncom_vagina): Tyrosine, Tryptophan, and Phenylalanine Metabolism
Organism: an organism or community that the file does not name
8 reactions and 3 genes.
The model file names no subsystems; reactions are grouped by the subsystem or pathway that their identifiers have in BiGG, VMH, KEGG or MetaCyc, so a group may be only a fragment of its pathway.

1. Chorismate mutase (CHORM), EC 5.4.99.5
   Chorismate → Prephenate  (cytosol)
   Genes: GCF_024385625_1_ASM2438562v1_protein_faa_WP_003683419_1

2. Prephenate dehydratase (PPNDH), EC 4.2.1.51, 4.2.1.91
   H+ + Prephenate → CO2 + H2O + Phenylpyruvate  (cytosol)
   Genes: GCF_024385625_1_ASM2438562v1_protein_faa_WP_003683419_1

3. Phenylalanine transaminase (PHETA1), EC 2.6.1.1, 2.6.1.5, 2.6.1.57, 2.6.1.9
   2-Oxoglutarate + L-Phenylalanine ⇌ L-Glutamate + Phenylpyruvate  (cytosol)
   Genes: GCF_900163595_1_ASM90016359v1_protein_faa_WP_086439271_1

4. Tyrosine transaminase (TYRTA), EC 2.6.1.1, 2.6.1.5, 2.6.1.57, 2.6.1.9
   2-Oxoglutarate + L-Tyrosine ⇌ 3-(4-Hydroxyphenyl)pyruvate + L-Glutamate  (cytosol)
   Genes: GCF_900163595_1_ASM90016359v1_protein_faa_WP_086439271_1

5. 3-dehydroquinate dehydratase, irreversible (DHQTi), EC 4.2.1.10
   3-Dehydroquinate → 3-Dehydroshikimate + H2O  (cytosol)
   Genes: GCF_029961225_1_ASM2996122v1_protein_faa_WP_282348547_1

6. Shikimate dehydrogenase (SHK3Dr), EC 1.1.1.25, 1.1.1.282
   3-Dehydroshikimate + H+ + NADPH ⇌ NADP+ + Shikimate  (cytosol)

7. Shikimate kinase (SHKK), EC 2.7.1.71
   ATP + Shikimate → ADP + H+ + Shikimate 5-phosphate  (cytosol)

8. 3-phosphoshikimate 1-carboxyvinyltransferase (PSCVT), EC 2.5.1.19
   Phosphoenolpyruvate + Shikimate 5-phosphate ⇌ 5-O-(1-Carboxyvinyl)-3-phosphoshikimate + Phosphate  (cytosol)

Genes: GCF_024385625_1_ASM2438562v1_protein_faa_WP_003683419_1, GCF_029961225_1_ASM2996122v1_protein_faa_WP_282348547_1, GCF_900163595_1_ASM90016359v1_protein_faa_WP_086439271_1